One subsystem of 1391_or_mb1_mdr_rdr_dp_mb2_lib_bz_fix (JorgeAEP/JorgeEspejel_MasterThesis), a genome-scale metabolic model of an organism or community that the file does not name: 3 reactions and 3 genes.
The model file names no subsystems; reactions are grouped by the subsystem or pathway that their identifiers have in BiGG, VMH, KEGG or MetaCyc, so a group may be only a fragment of its pathway.

1. ADPglucose diphosphatase, EC 3.6.1.13, 3.6.1.21, 3.6.1.9
   ADPglucose + H2O → AMP + D-Glucose 1-phosphate + 2 H+  (cytosol)

2. Nucleoside-diphosphate kinase (ATP dIDP), EC 2.7.4.6
   ATP + DIDP; 2'-deoxyinosine-5'-diphosphate(3-) ⇌ ADP + DITP(4-)  (cytosol)
   Genes: OHNHND_04786

3. Sulfate adenylyltransferase, EC 2.7.7.4
   ATP + H+ + Sulfate → Adenosine 5'-phosphosulfate + Diphosphate  (cytosol)
   Genes: OHNHND_01547 or (OHNHND_01546 and OHNHND_01547)

Subsystem: Nucleotides